One subsystem of 1946503.0 (lanl/friendlyNets), a genome-scale metabolic model of Faecalibacterium sp. UBA1360: 9 reactions and 12 genes.
The model file names no subsystems; reactions are grouped by the subsystem or pathway that their identifiers have in BiGG, VMH, KEGG or MetaCyc, so a group may be only a fragment of its pathway.

reaction | equation | compartment | EC | gene rule | PMID
maltose glucohydrolase | Maltose + H2O -> 2 D-Glucose | cytosol | 3.2.1.20 | WP_256372185.1 or WP_118527814.1 | -
Amylomaltase (maltotetraose) | Maltose + Maltotetraose <-> D-Glucose + Maltopentaose | cytosol | 2.4.1.25, 2.4.1.8, 3.2.1.20 | WP_118528528.1 or WP_118528558.1 or WP_118528789.1 | -
Maltose:phosphate 1-beta-D-glucosyltransferase | Phosphate + Maltose <-> beta-D-Glucose 1-phosphate + D-Glucose | cytosol | 2.4.1.8 | WP_118528597.1 or WP_118528049.1 | -
Amylomaltase (maltopentaose) | Maltose + Maltopentaose <-> Maltohexaose + D-Glucose | cytosol | 2.4.1.25, 2.4.1.8, 3.2.1.20 | WP_118528528.1 or WP_118528558.1 or WP_118528789.1 | -
Amylomaltase (maltotriose) | Maltose + Amylotriose <-> D-Glucose + Maltotetraose | cytosol | 2.4.1.25, 2.4.1.8, 3.2.1.20 | WP_118528528.1 or WP_118528558.1 or WP_118528789.1 | -
cellobiose:phosphate alpha-D-glucosyltransferase | Phosphate + CELB <-> D-Glucose + Glucose-1-phosphate | cytosol | 2.4.1.20 | WP_118529140.1 | -
ATP:alpha-D-glucose-1-phosphate adenylyltransferase | ATP + Glucose-1-phosphate -> ADPglucose + PPi | cytosol | 2.7.7.27 | WP_097777127.1 and WP_118526553.1 | -
Maltose-6'-phosphate 6-phosphoglucohydrolase | H2O + maltose-6-phosphate -> D-Glucose + D-glucose-6-phosphate | cytosol | 3.2.1.122 | WP_118528197.1 | -
cellobiose glucohydrolase | CELB + H2O -> 2 D-Glucose | cytosol | 3.2.1.21, 3.2.1.74 | WP_118526685.1 | -

Genes: WP_256372185.1, WP_118527814.1, WP_118528528.1, WP_118528558.1, WP_118528789.1, WP_097777127.1, WP_118526553.1, WP_118528597.1, WP_118528049.1, WP_118528197.1, WP_118526685.1, WP_118529140.1

Subsystem: Starch and sucrose metabolism